Azorhizobium_SEED_model (AzizBenA/iABA974_SoF1_GEM): Carotenoid biosynthesis
Organism: an organism or community that the file does not name
5 reactions and 3 genes.
The model file names no subsystems; reactions are grouped by the subsystem or pathway that their identifiers have in BiGG, VMH, KEGG or MetaCyc, so a group may be only a fragment of its pathway.

1. Geranylgeranyl diphosphate geranylgeranyl diphosphate geranylgeranyltransferase, EC 2.5.1.32, 2.5.1.99
   2 Geranylgeranyl diphosphate -> PPi + H+ + Prephytoene diphosphate  (cytosol_0)
   Genes: fig|6666666.1103130.peg.2952 or fig|6666666.1103130.peg.3543

2. prephytoene diphosphate geranylgeranyl diphosphate geranylgeranyltransferase, EC 2.5.1.32
   Prephytoene diphosphate -> PPi + H+ + 15-cis-Phytoene  (cytosol_0)
   Genes: fig|6666666.1103130.peg.2952 or fig|6666666.1103130.peg.3543

3. prephytoene diphosphate geranylgeranyl diphosphate geranylgeranyltransferase, EC 2.5.1.32
   Prephytoene diphosphate -> PPi + H+ + Phytoene  (cytosol_0)
   Genes: fig|6666666.1103130.peg.2952 or fig|6666666.1103130.peg.3543

4. violaxanthin-neoxanthin isomerase (epoxide-opening), EC 5.3.99.9
   Violaxanthin <-> Neoxanthin  (cytosol_0)
   Genes: fig|6666666.1103130.peg.1190

5. violaxanthin neoxanthin isomerase epoxide opening, EC 5.3.99.9
   9'-cis-Neoxanthin <-> 9-cis-Violaxanthin  (cytosol_0)
   Genes: fig|6666666.1103130.peg.1190

Genes: fig|6666666.1103130.peg.2952, fig|6666666.1103130.peg.3543, fig|6666666.1103130.peg.1190